One subsystem of AGORA2 Bifidobacterium animalis subsp lactis BLC1, a genome-scale metabolic model of Bifidobacterium animalis subsp lactis BLC1, version 2.01: 121 reactions and 62 genes.

reaction | equation | compartment | EC | gene rule | PMID
1,2 diacylglycerol transport (extracellular to cytoplasm, n-C18:0) | 1,2-Diacyl-sn-glycerol (dioctadecanoyl, n-C18:0) [extracellular space] => 1,2-Diacyl-sn-glycerol (dioctadecanoyl, n-C18:0) [cytosol] | several | - | - | -
4-aminobenzoic acid transport via proton symport | 4-Aminobenzoate [extracellular space] + H+ [extracellular space] => 4-Aminobenzoate [cytosol] + H+ [cytosol] | several | - | - | -
Acetaldehyde Reversible Transport | Acetaldehyde [extracellular space] <=> Acetaldehyde [cytosol] | several | - | - | -
acetate transporter | Acetate [extracellular space] <=> Acetate [cytosol] | several | - | - | -
L-alanyl-L-aspartate transport via ABC system | L-alanyl-L-aspartate [extracellular space] + ATP [cytosol] + H2O [cytosol] => ADP [cytosol] + L-alanyl-L-aspartate [cytosol] + H+ [cytosol] + phosphate [cytosol] | several | - | BLC1_RS05915 or (BLC1_RS06385 or BLC1_RS05670) | -
L-alanyl-L-glutamine transport via ABC system | L-alanyl-L-glutamine [extracellular space] + ATP [cytosol] + H2O [cytosol] => ADP [cytosol] + L-alanyl-L-glutamine [cytosol] + H+ [cytosol] + phosphate [cytosol] | several | - | BLC1_RS05915 or (BLC1_RS06385 or BLC1_RS05670) | -
L-alanyl-L-glutamate transport via ABC system | L-alanyl-L-glutamate [extracellular space] + ATP [cytosol] + H2O [cytosol] => ADP [cytosol] + L-alanyl-L-glutamate [cytosol] + H+ [cytosol] + phosphate [cytosol] | several | - | BLC1_RS05915 or (BLC1_RS06385 or BLC1_RS05670) | -
L-alanylglycine transport via ABC system | L-alanylglycine [extracellular space] + ATP [cytosol] + H2O [cytosol] => ADP [cytosol] + L-alanylglycine [cytosol] + H+ [cytosol] + phosphate [cytosol] | several | - | BLC1_RS05915 or (BLC1_RS06385 or BLC1_RS05670) | -
L-alanyl-L-histidine transport via ABC system | L-alanyl-L-histidine [extracellular space] + ATP [cytosol] + H2O [cytosol] => ADP [cytosol] + L-alanyl-L-histidine [cytosol] + H+ [cytosol] + phosphate [cytosol] | several | - | BLC1_RS05915 or (BLC1_RS05670 or BLC1_RS06385) | -
L-alanyl-L-leucine transport via ABC system | L-alanyl-L-leucine [extracellular space] + ATP [cytosol] + H2O [cytosol] => ADP [cytosol] + L-alanyl-L-leucine [cytosol] + H+ [cytosol] + phosphate [cytosol] | several | - | BLC1_RS05915 or (BLC1_RS06385 or BLC1_RS05670) | -
L-alanyl-L-threonine transport via ABC system | L-alanyl-L-threonine [extracellular space] + ATP [cytosol] + H2O [cytosol] => ADP [cytosol] + L-alanyl-L-threonine [cytosol] + H+ [cytosol] + phosphate [cytosol] | several | - | BLC1_RS05915 or (BLC1_RS06385 or BLC1_RS05670) | -
L-arabinose transport via ABC system | L-arabinose [extracellular space] + ATP [cytosol] + H2O [cytosol] => ADP [cytosol] + L-arabinose [cytosol] + H+ [cytosol] + phosphate [cytosol] | several | 3.6.3.17 | ((BLC1_RS02565 or BLC1_RS07875) and (BLC1_RS07880 or BLC1_RS07750) and BLC1_RS07870) or BLC1_RS00300 | -
L-asparagine reversible transport via proton symport | L-asparagine [extracellular space] + H+ [extracellular space] <=> L-asparagine [cytosol] + H+ [cytosol] | several | - | - | -
Bile acid transport, cholate | Cholate [extracellular space] + H+ [extracellular space] <=> Cholate [cytosol] + H+ [cytosol] | several | - | - | -
Bile acid transport, chenodeoxycholate | chenodeoxycholate [extracellular space] + H+ [extracellular space] <=> chenodeoxycholate [cytosol] + H+ [cytosol] | several | - | - | -
butanesulfonate transport via ABC system | ATP [cytosol] + butanesulfonate [extracellular space] + H2O [cytosol] => ADP [cytosol] + butanesulfonate [cytosol] + H+ [cytosol] + phosphate [cytosol] | several | - | BLC1_RS05035 and BLC1_RS05040 and BLC1_RS05045 | -
Calcium transport via proton antiport, irreversible | calcium(2+) [extracellular space] + H+ [cytosol] => calcium(2+) [cytosol] + H+ [extracellular space] | several | - | - | -
cadmium transport out via ABC system | ATP [cytosol] + Cadmium [cytosol] + H2O [cytosol] => ADP [cytosol] + Cadmium [extracellular space] + H+ [cytosol] + phosphate [cytosol] | several | 3.6.3.3, 3.6.3.46 | BLC1_RS07320 or BLC1_RS05170 | -
cadmium transport out via antiport, reversible | Cadmium [cytosol] + H+ [extracellular space] + potassium [extracellular space] <=> Cadmium [extracellular space] + H+ [cytosol] + potassium [cytosol] | several | - | BLC1_RS06020 | -
potassium transport via uniport reversible (facilitated diffusion) | potassium [extracellular space] <=> potassium [cytosol] | several | - | - | -
potassium proton antiporter irreversible | H+ [extracellular space] + potassium [cytosol] => H+ [cytosol] + potassium [extracellular space] | several | - | BLC1_RS03620 or BLC1_RS03625 | -
Zinc transport out via antiport | H+ [extracellular space] + potassium [extracellular space] + Zinc [cytosol] <=> H+ [cytosol] + potassium [cytosol] + Zinc [extracellular space] | several | - | BLC1_RS06020 | -
zinc transport via ABC system | ATP [cytosol] + H2O [cytosol] + Zinc [extracellular space] => ADP [cytosol] + H+ [cytosol] + phosphate [cytosol] + Zinc [cytosol] | several | 3.6.3.5 | BLC1_RS04900 and BLC1_RS04905 and (BLC1_RS04895 or BLC1_RS01735) | -
L-cysteinylglycine transport via ABC system | ATP [cytosol] + L-cysteinylglycine [extracellular space] + H2O [cytosol] => ADP [cytosol] + L-cysteinylglycine [cytosol] + H+ [cytosol] + phosphate [cytosol] | several | - | BLC1_RS05915 or (BLC1_RS06385 or BLC1_RS05670) | -
citrate transport in via proton symport | Citrate [extracellular space] + H+ [extracellular space] => Citrate [cytosol] + H+ [cytosol] | several | - | WP_004218836.1 | -
CO2 Transporter via Diffusion | CO2 [extracellular space] <=> CO2 [cytosol] | several | - | - | -
cobalt transport in/out via permease (no H+) | Co2+ [cytosol] <=> Co2+ [extracellular space] | several | - | BLC1_RS03715 | -
Deoxycholate exporter | deoxycholic acid [cytosol] + H+ [cytosol] <=> deoxycholic acid [extracellular space] + H+ [extracellular space] | several | - | - | -
Dextrin uptake via ABC transporter | ATP [cytosol] + Dextrin [extracellular space] + H2O [cytosol] => ADP [cytosol] + Dextrin [cytosol] + H+ [cytosol] + phosphate [cytosol] | several | - | - | -
ethanesulfonate transport via ABC system | ATP [cytosol] + ethanesulfonate [extracellular space] + H2O [cytosol] => ADP [cytosol] + ethanesulfonate [cytosol] + H+ [cytosol] + phosphate [cytosol] | several | - | BLC1_RS05045 and BLC1_RS05040 and BLC1_RS05035 | -
ethanol reversible transport via proton symport | Ethanol [extracellular space] + H+ [extracellular space] <=> Ethanol [cytosol] + H+ [cytosol] | several | - | - | -
iron (II) transport via ABC system | ATP [cytosol] + Fe2+ [extracellular space] + H2O [cytosol] => ADP [cytosol] + Fe2+ [cytosol] + H+ [cytosol] + phosphate [cytosol] | several | - | BLC1_RS05125 | -
iron (III) transport via ABC system | ATP [cytosol] + Fe3+ [extracellular space] + H2O [cytosol] => ADP [cytosol] + Fe3+ [cytosol] + H+ [cytosol] + phosphate [cytosol] | several | 3.6.3.30 | - | -
formate transport via diffusion | Formate [extracellular space] <=> Formate [cytosol] | several | - | - | -
fumarate irreversible transport via symport | Fumarate [extracellular space] + H+ [extracellular space] => Fumarate [cytosol] + H+ [cytosol] | several | - | - | -
galactosamine transport (proton symport) | D-Galactosamine [extracellular space] + H+ [extracellular space] <=> D-Galactosamine [cytosol] + H+ [cytosol] | several | - | - | -
Galactose Transport (Uniport) | D-Galactose [extracellular space] <=> D-Galactose [cytosol] | several | - | - | -
D-glucose transport via ABC system | ATP [cytosol] + D-glucose [extracellular space] + H2O [cytosol] => ADP [cytosol] + D-glucose [cytosol] + H+ [cytosol] + phosphate [cytosol] | several | 3.6.3.17 | BLC1_RS07870 and (BLC1_RS07880 or BLC1_RS07750) and (BLC1_RS02565 or BLC1_RS07875) | -
Glycyl-L-asparagine transport via ABC system | ATP [cytosol] + Glycyl-L-asparagine [extracellular space] + H2O [cytosol] => ADP [cytosol] + Glycyl-L-asparagine [cytosol] + H+ [cytosol] + phosphate [cytosol] | several | - | BLC1_RS05915 or (BLC1_RS05670 or BLC1_RS06385) | -
Glycyl-L-aspartate transport via ABC system | ATP [cytosol] + Glycyl-L-aspartate [extracellular space] + H2O [cytosol] => ADP [cytosol] + Glycyl-L-aspartate [cytosol] + H+ [cytosol] + phosphate [cytosol] | several | - | BLC1_RS05915 or (BLC1_RS06385 or BLC1_RS05670) | -
Gly-Cys ABC transporter | ATP [cytosol] + Gly-Cys [extracellular space] + H2O [cytosol] => ADP [cytosol] + Gly-Cys [cytosol] + H+ [cytosol] + phosphate [cytosol] | several | - | BLC1_RS05915 or (BLC1_RS05670 or BLC1_RS06385) | -
Glycerol Transport via Channel | Glycerol [cytosol] <=> Glycerol [extracellular space] | several | - | BLC1_RS07370 | -
Glycyl-L-glutamine transport via ABC system | ATP [cytosol] + Glycyl-L-glutamine [extracellular space] + H2O [cytosol] => ADP [cytosol] + Glycyl-L-glutamine [cytosol] + H+ [cytosol] + phosphate [cytosol] | several | - | BLC1_RS05915 or (BLC1_RS06385 or BLC1_RS05670) | -
Glycyl-L-glutamate transport via ABC system | ATP [cytosol] + Glycyl-L-glutamate [extracellular space] + H2O [cytosol] => ADP [cytosol] + Glycyl-L-glutamate [cytosol] + H+ [cytosol] + phosphate [cytosol] | several | - | BLC1_RS05915 or (BLC1_RS06385 or BLC1_RS05670) | -
Transport of Glycylleucine by the Apical Pept1 Amino Acid Transporters | Glycylleucine [extracellular space] + H+ [extracellular space] => Glycylleucine [cytosol] + H+ [cytosol] | several | - | BLC1_RS05915 or (BLC1_RS06385 or BLC1_RS05670) | -
Glycyl-L-methionine transport via ABC system | ATP [cytosol] + Glycyl-L-methionine [extracellular space] + H2O [cytosol] => ADP [cytosol] + Glycyl-L-methionine [cytosol] + H+ [cytosol] + phosphate [cytosol] | several | - | BLC1_RS05915 or (BLC1_RS06385 or BLC1_RS05670) | -
Glycyl-L-phenylalanine transport via ABC system | ATP [cytosol] + Glycylphenylalanine [extracellular space] + H2O [cytosol] => ADP [cytosol] + Glycylphenylalanine [cytosol] + H+ [cytosol] + phosphate [cytosol] | several | - | BLC1_RS05915 or (BLC1_RS05670 or BLC1_RS06385) | -
Glycyl-L-proline transport via ABC system | ATP [cytosol] + Glycylproline [extracellular space] + H2O [cytosol] => ADP [cytosol] + Glycylproline [cytosol] + H+ [cytosol] + phosphate [cytosol] | several | - | BLC1_RS05915 or (BLC1_RS05670 or BLC1_RS06385) | -
Glycyl-L-tyrosine transport via ABC system | ATP [cytosol] + Glycyl-L-tyrosine [extracellular space] + H2O [cytosol] => ADP [cytosol] + Glycyl-L-tyrosine [cytosol] + H+ [cytosol] + phosphate [cytosol] | several | - | BLC1_RS05915 or (BLC1_RS06385 or BLC1_RS05670) | -
H2O Transport via Diffusion | H2O [extracellular space] <=> H2O [cytosol] | several | - | - | -
Heme transport via ABC system | ATP [cytosol] + H2O [cytosol] + Protoheme [extracellular space] => ADP [cytosol] + H+ [cytosol] + Protoheme [cytosol] + phosphate [cytosol] | several | 3.6.3.41 | - | -
hexanesulfonate transport via ABC system | ATP [cytosol] + H2O [cytosol] + hexanesulfonate [extracellular space] => ADP [cytosol] + H+ [cytosol] + hexanesulfonate [cytosol] + phosphate [cytosol] | several | - | BLC1_RS05040 and BLC1_RS05045 and BLC1_RS05035 | -
Mercury (Hg+2) ABC transporter | ATP [cytosol] + H2O [cytosol] + Hg2+ [cytosol] => ADP [cytosol] + H+ [cytosol] + Hg2+ [extracellular space] + phosphate [cytosol] | several | - | BLC1_RS05170 or BLC1_RS07320 | -
L-histidine reversible transport via proton symport | H+ [extracellular space] + L-histidine [extracellular space] <=> H+ [cytosol] + L-histidine [cytosol] | several | - | - | -
Hypoxanthine Transport | Hypoxanthine [extracellular space] <=> Hypoxanthine [cytosol] | several | - | BLC1_RS01730 | -
L-isoleucine transport via ABC system | ATP [cytosol] + H2O [cytosol] + L-isoleucine [extracellular space] => ADP [cytosol] + H+ [cytosol] + L-isoleucine [cytosol] + phosphate [cytosol] | several | - | 1075106.4.129_23.peg or 1075106.4.130_26.peg or 1075106.4.131_25.peg or 1075106.4.132_24.peg or 1075106.4.133_22.peg | -
L-isoleucine reversible transport via proton symport | H+ [extracellular space] + L-isoleucine [extracellular space] <=> H+ [cytosol] + L-isoleucine [cytosol] | several | - | BLC1_RS05160 | -
isethionate transport via ABC system | ATP [cytosol] + H2O [cytosol] + Isethionic acid [extracellular space] => ADP [cytosol] + H+ [cytosol] + Isethionic acid [cytosol] + phosphate [cytosol] | several | - | BLC1_RS05040 and BLC1_RS05045 and BLC1_RS05035 | -
Lactulose transport via proton symport | H+ [extracellular space] + Lactulose [extracellular space] <=> H+ [cytosol] + Lactulose [cytosol] | several | - | - | -
Lithocholate exporter | lithocholate [cytosol] + H+ [cytosol] <=> lithocholate [extracellular space] + H+ [extracellular space] | several | - | - | -
lactose transport via ABC system (import) | ATP [cytosol] + H2O [cytosol] + Lactose [extracellular space] => ADP [cytosol] + H+ [cytosol] + Lactose [cytosol] + phosphate [cytosol] | several | - | - | -
L-cysteate transport via ABC system | L-cysteate(1-) [extracellular space] + ATP [cytosol] + H2O [cytosol] => L-cysteate(1-) [cytosol] + ADP [cytosol] + H+ [cytosol] + phosphate [cytosol] | several | - | BLC1_RS05040 and BLC1_RS05045 and BLC1_RS05035 | -
L-leucine transport via ABC system | ATP [cytosol] + H2O [cytosol] + L-leucine [extracellular space] => ADP [cytosol] + H+ [cytosol] + L-leucine [cytosol] + phosphate [cytosol] | several | - | 1075106.4.129_23.peg or 1075106.4.130_26.peg or 1075106.4.131_25.peg or 1075106.4.132_24.peg or 1075106.4.133_22.peg | -
L-leucine reversible transport via proton symport | H+ [extracellular space] + L-leucine [extracellular space] <=> H+ [cytosol] + L-leucine [cytosol] | several | - | BLC1_RS05160 | -
L-Lactate Reversible Transport via Proton Symport | H+ [extracellular space] + L-lactate [extracellular space] <=> H+ [cytosol] + L-lactate [cytosol] | several | - | - | -
maltohexaose transport via ABC system | ATP [cytosol] + H2O [cytosol] + Maltohexaose [extracellular space] => ADP [cytosol] + H+ [cytosol] + Maltohexaose [cytosol] + phosphate [cytosol] | several | - | BLC1_RS07710 or BLC1_RS07705 or BLC1_RS07935 or (BLC1_RS02560 or BLC1_RS07715) | -
Maltotriose transport via ABC system | ATP [cytosol] + H2O [cytosol] + maltotriose [extracellular space] => ADP [cytosol] + H+ [cytosol] + maltotriose [cytosol] + phosphate [cytosol] | several | 3.6.3 | BLC1_RS07705 and BLC1_RS07710 and BLC1_RS07935 and (BLC1_RS07715 or BLC1_RS02560) | -
maltose transport via ABC system | ATP [cytosol] + H2O [cytosol] + Maltose [extracellular space] => ADP [cytosol] + H+ [cytosol] + Maltose [cytosol] + phosphate [cytosol] | several | 3.6.3.19 | BLC1_RS07935 or ((BLC1_RS07880 or BLC1_RS07750) and (BLC1_RS02565 or BLC1_RS07875) and BLC1_RS07870) or ((BLC1_RS07715 or BLC1_RS02560) and BLC1_RS07705 and BLC1_RS07710) | -
mannotriose transport via ABC transporter | ATP [cytosol] + H2O [cytosol] + mannotriose (beta-1,4) [extracellular space] => ADP [cytosol] + H+ [cytosol] + mannotriose (beta-1,4) [cytosol] + phosphate [cytosol] | several | - | - | -
melibiose transport via ABC system (import) | ATP [cytosol] + H2O [cytosol] + Melibiose [extracellular space] => ADP [cytosol] + H+ [cytosol] + Melibiose [cytosol] + phosphate [cytosol] | several | - | - | -
L-methionyl-L-alanine transport via ABC system | ATP [cytosol] + H2O [cytosol] + L-methionyl-L-alanine [extracellular space] => ADP [cytosol] + H+ [cytosol] + L-methionyl-L-alanine [cytosol] + phosphate [cytosol] | several | - | BLC1_RS05915 or (BLC1_RS06385 or BLC1_RS05670) | -
D-methionine transport via ABC system | ATP [cytosol] + H2O [cytosol] + D-Methionine [extracellular space] => ADP [cytosol] + H+ [cytosol] + D-Methionine [cytosol] + phosphate [cytosol] | several | - | (BLC1_RS05385 or BLC1_RS06320) and (BLC1_RS05375 or BLC1_RS06310) and unknown gene | -
L-methionine S-oxide transport via ABC system | ATP [cytosol] + H2O [cytosol] + L-Methionine Sulfoxide [extracellular space] => ADP [cytosol] + H+ [cytosol] + L-Methionine Sulfoxide [cytosol] + phosphate [cytosol] | several | - | (BLC1_RS05375 or BLC1_RS06310) and (BLC1_RS06320 or BLC1_RS05385) and unknown gene | -
L-methionine R-oxide transport via ABC system | ATP [cytosol] + H2O [cytosol] + L-methionine-R-sulfoxide [extracellular space] => ADP [cytosol] + H+ [cytosol] + L-methionine-R-sulfoxide [cytosol] + phosphate [cytosol] | several | - | unknown gene and (BLC1_RS06310 or BLC1_RS05375) and (BLC1_RS05385 or BLC1_RS06320) | -
L-methionine transport via ABC system | ATP [cytosol] + H2O [cytosol] + L-methionine [extracellular space] => ADP [cytosol] + H+ [cytosol] + L-methionine [cytosol] + phosphate [cytosol] | several | - | 1075106.4.1077_24.peg | -
Menaquinone secretion (menaquinone 7) | Menaquinone 7 [extracellular space] => Menaquinone 7 [cytosol] | several | - | - | -
manganese transport in via proton symport | H+ [extracellular space] + Mn2+ [extracellular space] => H+ [cytosol] + Mn2+ [cytosol] | several | - | BLC1_RS06910 | -
MOPS transport via ABC system | ATP [cytosol] + H2O [cytosol] + 3-(n-Morpholino)Propanesulfonic Acid [extracellular space] => ADP [cytosol] + H+ [cytosol] + 3-(n-Morpholino)Propanesulfonic Acid [cytosol] + phosphate [cytosol] | several | - | BLC1_RS05040 and BLC1_RS05045 and BLC1_RS05035 | -
methanesulfonate transport via ABC system (periplasm) | ATP [cytosol] + H2O [cytosol] + methanesulfonate [extracellular space] => ADP [cytosol] + H+ [cytosol] + methanesulfonate [cytosol] + phosphate [cytosol] | several | - | BLC1_RS05035 and BLC1_RS05040 and BLC1_RS05045 | -
Transport of Thf, Extracellular | 5-Methyltetrahydrofolate [cytosol] => 5-Methyltetrahydrofolate [extracellular space] | several | - | - | -
Uptake of Nicotinic Acid | Nicotinate [extracellular space] => Nicotinate [cytosol] | several | - | 1075106.4.1147.peg | -
Sodium Proton Antiporter (H:Na Is 1:1) | H+ [extracellular space] + Sodium [cytosol] <=> H+ [cytosol] + Sodium [extracellular space] | several | - | BLC1_RS05300 or (WP_004218973.1 or BLC1_RS07900) or (unknown gene and (BLC1_RS07900 or WP_004218973.1)) | -
Transport of Ammonium ion | Ammonium [extracellular space] <=> Ammonium [cytosol] | several | 3.2.1.18 | - | -
O2 transport in via diffusion | O2 [extracellular space] => O2 [cytosol] | several | - | - | -
Lead (Pb+2) ABC transporter | ATP [cytosol] + H2O [cytosol] + Lead [cytosol] => ADP [cytosol] + H+ [cytosol] + Lead [extracellular space] + phosphate [cytosol] | several | - | BLC1_RS05170 or BLC1_RS07320 | -
L-phenylalanine reversible transport via proton symport | H+ [extracellular space] + L-phenylalanine [extracellular space] <=> H+ [cytosol] + L-phenylalanine [cytosol] | several | - | 1075106.4.157_17.peg | -
phosphate transport via ABC system | ATP [cytosol] + H2O [cytosol] + phosphate [extracellular space] => ADP [cytosol] + H+ [cytosol] + 2 phosphate [cytosol] | several | 3.6.3.27 | BLC1_RS01725 and BLC1_RS01710 and BLC1_RS01720 and BLC1_RS01715 | -
Pantothenate transport via ECF transporter | ATP [cytosol] + H2O [cytosol] + (R)-Pantothenate [extracellular space] => ADP [cytosol] + H+ [cytosol] + phosphate [cytosol] + (R)-Pantothenate [cytosol] | several | - | - | -
Pyridoxine transport via ECF transporter | ATP [cytosol] + H2O [cytosol] + Pyridoxine [extracellular space] => ADP [cytosol] + H+ [cytosol] + phosphate [cytosol] + Pyridoxine [cytosol] | several | - | 1075106.4.1053_21.peg | -
raffinose transport via ABC system (import) | ATP [cytosol] + H2O [cytosol] + Raffinose [extracellular space] => ADP [cytosol] + H+ [cytosol] + phosphate [cytosol] + Raffinose [cytosol] | several | - | - | -
riboflavin transport in via proton symport reversible | H+ [extracellular space] + Riboflavin [extracellular space] <=> H+ [cytosol] + Riboflavin [cytosol] | several | - | BLC1_RS03410 | -
D-ribose transport via ABC system | ATP [cytosol] + H2O [cytosol] + D-ribose [extracellular space] => ADP [cytosol] + H+ [cytosol] + phosphate [cytosol] + D-ribose [cytosol] | several | 3.6.3.17 | - | -
L-serine reversible transport via proton symport | H+ [extracellular space] + L-serine [extracellular space] <=> H+ [cytosol] + L-serine [cytosol] | several | - | - | -
Siroheme transport via ABC system | ATP [cytosol] + H2O [cytosol] + Siroheme [extracellular space] => ADP [cytosol] + H+ [cytosol] + phosphate [cytosol] + Siroheme [cytosol] | several | - | - | -
sulfate transport in via proton symport | H+ [extracellular space] + sulfate [extracellular space] <=> H+ [cytosol] + sulfate [cytosol] | several | - | - | -
spermidine transport via ABC system | ATP [cytosol] + H2O [cytosol] + Spermidine [extracellular space] => ADP [cytosol] + H+ [cytosol] + phosphate [cytosol] + Spermidine [cytosol] | several | 3.6.3.31 | - | -
stachyose transport via ABC system (import) | ATP [cytosol] + H2O [cytosol] + Stachyose [extracellular space] => ADP [cytosol] + H+ [cytosol] + phosphate [cytosol] + Stachyose [cytosol] | several | - | - | -
succinate transport via proton symport | H+ [extracellular space] + Succinate [extracellular space] <=> H+ [cytosol] + Succinate [cytosol] | several | - | - | -
sucrose transport in via proton symport | H+ [extracellular space] + Sucrose [extracellular space] => H+ [cytosol] + Sucrose [cytosol] | several | - | - | -
sulfoacetate transport via ABC system | ATP [cytosol] + H2O [cytosol] + sulfoacetate [extracellular space] => ADP [cytosol] + H+ [cytosol] + phosphate [cytosol] + sulfoacetate [cytosol] | several | - | BLC1_RS05035 and BLC1_RS05040 and BLC1_RS05045 | -
taurine transport via ABC system | ATP [cytosol] + H2O [cytosol] + Taurine [extracellular space] => ADP [cytosol] + H+ [cytosol] + phosphate [cytosol] + Taurine [cytosol] | several | 3.6.3.36 | BLC1_RS05035 and BLC1_RS05040 and BLC1_RS05045 | -
Tetrahydrofolate secretion | 5,6,7,8-Tetrahydrofolate [cytosol] => 5,6,7,8-Tetrahydrofolate [extracellular space] | several | - | - | -
thiamine transport via ABC system | ATP [cytosol] + H2O [cytosol] + Thiamin [extracellular space] => ADP [cytosol] + H+ [cytosol] + phosphate [cytosol] + Thiamin [cytosol] | several | - | 1075106.4.1239_24.peg | -
L-tryptophan reversible transport via proton symport | H+ [extracellular space] + L-tryptophan [extracellular space] <=> H+ [cytosol] + L-tryptophan [cytosol] | several | - | 1075106.4.157_17.peg | -
L-tyrosine reversible transport via proton symport | H+ [extracellular space] + L-tyrosine [extracellular space] <=> H+ [cytosol] + L-tyrosine [cytosol] | several | - | 1075106.4.157_17.peg | -
uracil transport in via proton symport | H+ [extracellular space] + uracil [extracellular space] => H+ [cytosol] + uracil [cytosol] | several | - | WP_044059193.1 | -
Urea Transport via Facilitate Diffusion | Urea [extracellular space] <=> Urea [cytosol] | several | - | - | -
L-valine transport via ABC system | ATP [cytosol] + H2O [cytosol] + L-valine [extracellular space] => ADP [cytosol] + H+ [cytosol] + phosphate [cytosol] + L-valine [cytosol] | several | - | 1075106.4.129_23.peg or 1075106.4.130_26.peg or 1075106.4.131_25.peg or 1075106.4.132_24.peg or 1075106.4.133_22.peg | -
L-valine reversible transport via proton symport | H+ [extracellular space] + L-valine [extracellular space] <=> H+ [cytosol] + L-valine [cytosol] | several | - | BLC1_RS05160 | -
xanthine transport in via proton symport | H+ [extracellular space] + Xanthine [extracellular space] <=> H+ [cytosol] + Xanthine [cytosol] | several | - | 1075106.4.938.peg | -
D-xylose transport via ABC system | ATP [cytosol] + H2O [cytosol] + aldehydo-D-xylose [extracellular space] => ADP [cytosol] + H+ [cytosol] + phosphate [cytosol] + aldehydo-D-xylose [cytosol] | several | - | - | -
D-Xylose Reversible Transport | aldehydo-D-xylose [extracellular space] <=> aldehydo-D-xylose [cytosol] | several | - | BLC1_RS07830 | -
Y+Lat2 Utilized Transport | L-arginine [extracellular space] + Ornithine [cytosol] <=> L-arginine [cytosol] + Ornithine [extracellular space] | several | - | 1075106.4.1276.peg | -
Major Facilitator(MFS) TCDB:2.A.1.14.6 | Chloride [extracellular space] <=> Chloride [cytosol] | several | - | BLC1_RS05335 or WP_004217636.1 | -
Transport of 1,4-Dihydroxy-2-naphthoate, hypothetical reaction | 1,4-Dihydroxy-2-naphthoate [extracellular space] <=> 1,4-Dihydroxy-2-naphthoate [cytosol] | several | - | - | -
Copper transport via ABC system | ATP [cytosol] + Cu2+ [extracellular space] + H2O [cytosol] => ADP [cytosol] + Cu2+ [cytosol] + H+ [cytosol] + phosphate [cytosol] | several | 3.6.3.4 | BLC1_RS07320 or BLC1_RS05170 | -
Copper export via ATPase | ATP [cytosol] + Cu2+ [cytosol] + H2O [cytosol] => ADP [cytosol] + Cu2+ [extracellular space] + H+ [cytosol] + phosphate [cytosol] | several | 3.6.3, 3.6.3.4 | BLC1_RS05170 or BLC1_RS07320 | -
Folate transport via ECF transporter | ATP [cytosol] + Folate [extracellular space] + H2O [cytosol] => ADP [cytosol] + Folate [cytosol] + H+ [cytosol] + phosphate [cytosol] | several | - | - | -
Folate secretion | Folate [cytosol] => Folate [extracellular space] | several | - | - | -
magnesium transport via ABC system | ATP [cytosol] + H2O [cytosol] + magnesium [extracellular space] => ADP [cytosol] + H+ [cytosol] + magnesium [cytosol] + phosphate [cytosol] | several | 3.6.3.2 | - | -
magnesium transport in/out via permease (no H+) | magnesium [cytosol] <=> magnesium [extracellular space] | several | - | WP_004269082.1 or BLC1_RS03715 | -

Subsystem: Transport, extracellular